Biosynthesis of secondary metabolites - Marinobacter sp. NP-4(2019) (part 2 of 3)
KEGG pathway manp01110
Organism: Marinobacter sp. NP-4(2019) (Prokaryotes > Bacteria > other Gammaproteobacteria > Marinobacter)
The steps and any description are KEGG's general ones. This genome's genes are matched to them by orthology.

Lysine biosynthesis, DAP aminotransferase pathway, aspartate => lysine (module M00527, partly present)
Step 1: L-Aspartate <=> 4-Phospho-L-aspartate. Reaction R00480 (EHN06_01070, EHN06_08295), as in step 1 of module M00018.
Step 2: 4-Phospho-L-aspartate <=> L-Aspartate 4-semialdehyde. Reaction R02291 (asd), as in step 2 of module M00018.
Step 3: L-Aspartate 4-semialdehyde <=> (2S,4S)-4-Hydroxy-2,3,4,5-tetrahydrodipicolinate. L-Aspartate 4-semialdehyde + Pyruvate <=> (2S,4S)-4-Hydroxy-2,3,4,5-tetrahydrodipicolinate + H2O (R10147, EC 4.3.3.7). Catalysed by 4-hydroxy-tetrahydrodipicolinate synthase: EHN06_11680.
Step 4: (2S,4S)-4-Hydroxy-2,3,4,5-tetrahydrodipicolinate <=> 2,3,4,5-Tetrahydrodipicolinate. 2,3,4,5-Tetrahydrodipicolinate + NAD+ + H2O <=> (2S,4S)-4-Hydroxy-2,3,4,5-tetrahydrodipicolinate + NADH + H+ (R04198, EC 1.17.1.8). Catalysed by 4-hydroxy-tetrahydrodipicolinate reductase: EHN06_17220. Alternatively: 2,3,4,5-Tetrahydrodipicolinate + NADP+ + H2O <=> (2S,4S)-4-Hydroxy-2,3,4,5-tetrahydrodipicolinate + NADPH + H+ (R04199, EC 1.17.1.8). Catalysed by 4-hydroxy-tetrahydrodipicolinate reductase: EHN06_17220.
Step 5: 2,3,4,5-Tetrahydrodipicolinate <=> LL-2,6-Diaminoheptanedioate. Reaction R07613. No gene is listed for this step.
Step 6: LL-2,6-Diaminoheptanedioate <=> meso-2,6-Diaminoheptanedioate (R02735, EC 5.1.1.7). Catalysed by diaminopimelate epimerase: EHN06_03300.
Step 7: meso-2,6-Diaminoheptanedioate <=> L-Lysine. meso-2,6-Diaminoheptanedioate <=> L-Lysine + CO2 (R00451, EC 4.1.1.20). Catalysed by diaminopimelate decarboxylase: lysA (EHN06_03295).

Pantothenate biosynthesis, valine/L-aspartate => pantothenate (module M00119, partly present)
Step 1: L-Valine <=> 3-Methyl-2-oxobutanoic acid. Reaction R01214 (EHN06_04200), as in step 5 of module M00019.
Step 2: 3-Methyl-2-oxobutanoic acid <=> 2-Dehydropantoate. 5,10-Methylenetetrahydrofolate + 3-Methyl-2-oxobutanoic acid + H2O <=> Tetrahydrofolate + 2-Dehydropantoate (R01226, EC 2.1.2.11). Catalysed by 3-methyl-2-oxobutanoate hydroxymethyltransferase: panB (EHN06_03670).
Step 3: 2-Dehydropantoate <=> (R)-Pantoate. (R)-Pantoate + NADP+ <=> 2-Dehydropantoate + NADPH + H+ (R02472, EC 1.1.1.169). Catalysed by 2-dehydropantoate 2-reductase: EHN06_02475, EHN06_06145, EHN06_08255.
Step 4: New starting compound: L-Aspartate <=> beta-Alanine. L-Aspartate <=> beta-Alanine + CO2 (R00489, EC 4.1.1.15). Catalysed by glutamate decarboxylase: panP (EHN06_18405).
Step 5: (R)-Pantoate + beta-Alanine <=> Pantothenate. ATP + (R)-Pantoate + beta-Alanine <=> AMP + Diphosphate + Pantothenate (R02473, EC 6.3.2.1). Catalysed by pantoate--beta-alanine ligase: EHN06_03665.

Ornithine-ammonia cycle (module M00978, partly present)
Step 1: Ammonia <=> L-Glutamine. ATP + L-Glutamate + Ammonia <=> ADP + Orthophosphate + L-Glutamine (R00253, EC 6.3.1.2). Catalysed by glutamine synthetase: EHN06_04155, EHN06_11810.
Step 2: L-Glutamine <=> Carbamoyl phosphate. 2 ATP + L-Glutamine + HCO3- + H2O <=> 2 ADP + Orthophosphate + L-Glutamate + Carbamoyl phosphate (R00575, EC 6.3.5.5). Catalysed by carbamoyl-phosphate synthase large subunit: EHN06_17210; carbamoyl-phosphate synthase small subunit: EHN06_17215.
Step 3: Carbamoyl phosphate <=> L-Citrulline. Carbamoyl phosphate + L-Ornithine <=> Orthophosphate + L-Citrulline (R01398, EC 2.1.3.3). Catalysed by ornithine carbamoyltransferase: argF (EHN06_05555).
Step 4: L-Citrulline <=> N-(L-Arginino)succinate. ATP + L-Citrulline + L-Aspartate <=> AMP + Diphosphate + N-(L-Arginino)succinate (R01954, EC 6.3.4.5). Catalysed by argininosuccinate synthase: EHN06_13540.
Step 5: N-(L-Arginino)succinate <=> L-Arginine. N-(L-Arginino)succinate <=> Fumarate + L-Arginine (R01086, EC 4.3.2.1). Catalysed by argininosuccinate lyase: argH (EHN06_03275).
Step 6: L-Arginine <=> CO2 + Ammonia. Reaction R13308. No gene is listed for this step.

C10-C20 isoprenoid biosynthesis, bacteria (module M00364, partly present)
Step 1: Dimethylallyl diphosphate + Isopentenyl diphosphate <=> Geranyl diphosphate. Dimethylallyl diphosphate + Isopentenyl diphosphate <=> Diphosphate + Geranyl diphosphate (R01658, EC 2.5.1.1). Catalysed by geranylgeranyl diphosphate synthase, type II: EHN06_04980.
Step 2: Geranyl diphosphate + Isopentenyl diphosphate <=> trans,trans-Farnesyl diphosphate. Geranyl diphosphate + Isopentenyl diphosphate <=> Diphosphate + trans,trans-Farnesyl diphosphate (R02003, EC 2.5.1.10). Catalysed by geranylgeranyl diphosphate synthase, type II: EHN06_04980.
Step 3: trans,trans-Farnesyl diphosphate + Isopentenyl diphosphate <=> Geranylgeranyl diphosphate. trans,trans-Farnesyl diphosphate + Isopentenyl diphosphate <=> Diphosphate + Geranylgeranyl diphosphate (R02061, EC 2.5.1.29). Catalysed by geranylgeranyl diphosphate synthase, type II: EHN06_04980.

Tyrosine biosynthesis, chorismate => arogenate => tyrosine (module M00040, partly present)
Step 1: Chorismate <=> Prephenate (R01715, EC 5.4.99.5). Catalysed by chorismate mutase / prephenate dehydratase: pheA (EHN06_08425).
Step 2: Prephenate <=> L-Arogenate. Reaction R01731. No gene is listed for this step.
Step 3: L-Arogenate <=> L-Tyrosine. L-Arogenate + NAD+ <=> L-Tyrosine + CO2 + NADH + H+ (R00732, EC 1.3.1.43). Catalysed by cyclohexadieny/prephenate dehydrogenase / 3-phosphoshikimate 1-carboxyvinyltransferase: EHN06_08435.

Further reactions
* 3-Oxo-OPC8-CoA <=> OPC6-CoA. OPC6-CoA + Acetyl-CoA <=> CoA + 3-Oxo-OPC8-CoA (R07891, EC 2.3.1.16). Catalysed by acetyl-CoA acyltransferase: fadA (EHN06_09350).
* 3-Oxo-OPC6-CoA <=> OPC4-CoA. OPC4-CoA + Acetyl-CoA <=> CoA + 3-Oxo-OPC6-CoA (R07895, EC 2.3.1.16). Catalysed by acetyl-CoA acyltransferase: fadA.
* 3-Oxo-OPC4-CoA <=> (+)-7-Isojasmonic acid CoA. (+)-7-Isojasmonic acid CoA + Acetyl-CoA <=> CoA + 3-Oxo-OPC4-CoA (R07899, EC 2.3.1.16). Catalysed by acetyl-CoA acyltransferase: fadA.
* Acetyl-CoA <=> Acetoacetyl-CoA. 2 Acetyl-CoA <=> CoA + Acetoacetyl-CoA (R00238, EC 2.3.1.16, 2.3.1.9). Catalysed by acetyl-CoA C-acetyltransferase: EHN06_01560, EHN06_02510, EHN06_06875, EHN06_07810, EHN06_13410, EHN06_14020, EHN06_16760, EHN06_19035, EHN06_19715; acetyl-CoA acyltransferase: fadA.
* (S)-3-Hydroxy-3-methylglutaryl-CoA <=> (R)-Mevalonate. (R)-Mevalonate + CoA + 2 NAD+ <=> (S)-3-Hydroxy-3-methylglutaryl-CoA + 2 NADH + 2 H+ (R02081, EC 1.1.1.88). Catalysed by hydroxymethylglutaryl-CoA reductase: EHN06_02975.
* trans-Anhydromevalonate 5-phosphate <=> Isopentenyl phosphate. trans-Anhydromevalonate 5-phosphate <=> Isopentenyl phosphate + CO2 (R12895, EC 4.1.1.126). Catalysed by flavin prenyltransferase: EHN06_05170.
* 1,4-Dihydroxy-2-naphthoyl-CoA <=> 1,4-Dihydroxy-2-naphthoate. 1,4-Dihydroxy-2-naphthoyl-CoA + H2O <=> 1,4-Dihydroxy-2-naphthoate + CoA (R07262, EC 3.1.2.28). Catalysed by 1,4-dihydroxy-2-naphthoyl-CoA hydrolase: EHN06_02160.
* 2-Phosphoglycolate <=> Glycolate. 2-Phosphoglycolate + H2O <=> Glycolate + Orthophosphate (R01334, EC 3.1.3.18). Catalysed by phosphoglycolate phosphatase: EHN06_12770, EHN06_16475, EHN06_18090.
* Glycolate + Oxygen <=> Glyoxylate + Hydrogen peroxide (R00475, EC 1.1.3.15). Catalysed by glycolate dehydrogenase FAD-linked subunit: EHN06_16945; glycolate dehydrogenase FAD-binding subunit: glcE (EHN06_16940); glycolate dehydrogenase iron-sulfur subunit: EHN06_16935.
* Glycine <=> L-Serine. 5,10-Methylenetetrahydrofolate + Glycine + H2O <=> Tetrahydrofolate + L-Serine (R00945, EC 2.1.2.1). Catalysed by glycine hydroxymethyltransferase: EHN06_04480, EHN06_09885.
* Hydroxypyruvate <=> D-Glycerate. D-Glycerate + NAD+ <=> Hydroxypyruvate + NADH + H+ (R01388, EC 1.1.1.29, 1.1.1.81). Catalysed by glycerate dehydrogenase: EHN06_16185; glyoxylate/hydroxypyruvate reductase: EHN06_01545.
* Hydroxypyruvate <=> D-Glycerate. D-Glycerate + NADP+ <=> Hydroxypyruvate + NADPH + H+ (R01392, EC 1.1.1.79, 1.1.1.81). Catalysed by glyoxylate/hydroxypyruvate reductase: EHN06_01545.
* D-Glycerate <=> 3-Phospho-D-glycerate. ATP + D-Glycerate <=> ADP + 3-Phospho-D-glycerate (R01514, EC 2.7.1.31). Catalysed by D-glycerate 3-kinase: EHN06_07315.
* Glycine <=> Ammonia. Glycine + Tetrahydrofolate + NAD+ <=> 5,10-Methylenetetrahydrofolate + Ammonia + CO2 + NADH + H+ (R01221, EC 1.4.1.27). Catalysed by dihydrolipoyl dehydrogenase: lpdA (EHN06_09400), EHN06_17965; glycine cleavage system H protein: gcvH (EHN06_04335).
* Demethylmenaquinol <=> Menaquinol. Demethylmenaquinol + S-Adenosyl-L-methionine <=> Menaquinol + S-Adenosyl-L-homocysteine (R09736, EC 2.1.1.163). Catalysed by demethylmenaquinone methyltransferase / 2-methoxy-6-polyprenyl-1,4-benzoquinol methylase: ubiE.
* D-Fructose 6-phosphate <=> D-Mannose 6-phosphate. D-Mannose 6-phosphate <=> D-Fructose 6-phosphate (R00772, EC 5.3.1.8). Catalysed by mannose-1-phosphate guanylyltransferase / mannose-6-phosphate isomerase: EHN06_07400.
* D-Mannose 6-phosphate <=> D-Mannose 1-phosphate (R01818, EC 5.4.2.8). Catalysed by phosphomannomutase: EHN06_03100; phosphomannomutase / phosphoglucomutase: EHN06_18265.
* D-Mannose 1-phosphate <=> GDP-mannose. GTP + D-Mannose 1-phosphate <=> Diphosphate + GDP-mannose (R00885, EC 2.7.7.13). Catalysed by mannose-1-phosphate guanylyltransferase: EHN06_13745; mannose-1-phosphate guanylyltransferase / mannose-6-phosphate isomerase: EHN06_07400.
* Uroporphyrinogen III <=> Precorrin 2. 2 S-Adenosyl-L-methionine + Uroporphyrinogen III <=> 2 S-Adenosyl-L-homocysteine + Precorrin 2 (R03194, EC 2.1.1.107). Catalysed by uroporphyrin-III C-methyltransferase: cobA (EHN06_11015); uroporphyrin-III C-methyltransferase: EHN06_03250.
* Anthraniloyl-CoA <=> 2-Methylquinolin-4-ol. Anthraniloyl-CoA + 2 Malonyl-CoA <=> 2-Methylquinolin-4-ol + 3 CO2 + 3 CoA (R12049, EC 2.3.1.-). Catalysed by acyl carrier protein: EHN06_12730.
* Indoleglycerol phosphate <=> Indole. Indoleglycerol phosphate <=> Indole + D-Glyceraldehyde 3-phosphate (R02340, EC 4.2.1.20). Catalysed by tryptophan synthase alpha chain: EHN06_11070; tryptophan synthase beta chain: trpB.
* L-Methionine <=> S-Adenosyl-L-methionine. Orthophosphate + Diphosphate + S-Adenosyl-L-methionine <=> ATP + L-Methionine + H2O (R00177, EC 2.5.1.6). Catalysed by S-adenosylmethionine synthetase: EHN06_16125.
* D-Glucose 1-phosphate <=> ADP-glucose. ATP + D-Glucose 1-phosphate <=> Diphosphate + ADP-glucose (R00948, EC 2.7.7.27). Catalysed by glucose-1-phosphate adenylyltransferase: glgC (EHN06_07035).
* Amylose <=> Starch (R02110, EC 2.4.1.18). Catalysed by 1,4-alpha-glucan branching enzyme: glgB (EHN06_07040).
* Prephenate <=> Phenylpyruvate. Prephenate <=> Phenylpyruvate + H2O + CO2 (R01373, EC 4.2.1.51). Catalysed by chorismate mutase / prephenate dehydratase: pheA.
* Phenylpyruvate <=> L-Phenylalanine. L-Phenylalanine + 2-Oxoglutarate <=> Phenylpyruvate + L-Glutamate (R00694, EC 2.6.1.1, 2.6.1.9). Catalysed by aspartate aminotransferase: EHN06_08475, EHN06_18010; histidinol-phosphate aminotransferase: EHN06_08430, EHN06_14040.
* L-Arogenate <=> L-Phenylalanine. L-Arogenate <=> L-Phenylalanine + H2O + CO2 (R00691, EC 4.2.1.51). Catalysed by chorismate mutase / prephenate dehydratase: pheA.
* Cadaverine => N-Hydroxycadaverine. Cadaverine + FADH2 + Oxygen <=> N-Hydroxycadaverine + FAD + H2O (R13598, EC 1.14.13.-). Catalysed by putrescine/cadaverine/1,3-diaminopropane N-hydroxylase: EHN06_20320.
* L-Glutamate + L-Cysteine => gamma-L-Glutamyl-L-cysteine. ATP + L-Glutamate + L-Cysteine <=> ADP + Orthophosphate + gamma-L-Glutamyl-L-cysteine (R00894, EC 6.3.2.2). Catalysed by glutamate---cysteine ligase: EHN06_03145.
* trans,trans-Farnesyl diphosphate <=> di-trans,poly-cis-Undecaprenyl diphosphate. trans,trans-Farnesyl diphosphate + 8 Isopentenyl diphosphate <=> di-trans,poly-cis-Undecaprenyl diphosphate + 8 Diphosphate (R06447, EC 2.5.1.31). Catalysed by undecaprenyl diphosphate synthase: uppS (EHN06_07475).
* trans,trans-Farnesyl diphosphate <=> all-trans-Octaprenyl diphosphate. trans,trans-Farnesyl diphosphate + 5 Isopentenyl diphosphate <=> all-trans-Octaprenyl diphosphate + 5 Diphosphate (R09248, EC 2.5.1.90). Catalysed by octaprenyl-diphosphate synthase: EHN06_04545.
* Acyl-carrier protein + Malonyl-CoA <=> Malonyl-[acyl-carrier protein]. Malonyl-CoA + Acyl-carrier protein <=> CoA + Malonyl-[acyl-carrier protein] (R01626, EC 2.3.1.39). Catalysed by [acyl-carrier-protein] S-malonyltransferase: fabD (EHN06_12740).
* Acetyl-CoA <=> Malonyl-CoA. ATP + Acetyl-CoA + HCO3- <=> ADP + Orthophosphate + Malonyl-CoA (R00742, EC 6.4.1.2). Catalysed by acetyl-CoA carboxylase, biotin carboxylase subunit: accC (EHN06_17725); acetyl-CoA carboxylase carboxyl transferase subunit alpha: accA (EHN06_08005); acetyl-CoA carboxylase carboxyl transferase subunit beta: EHN06_11065; acetyl-CoA carboxylase biotin carboxyl carrier protein: EHN06_17720.
* Acetaldehyde <=> Acetate. Acetaldehyde + NAD+ + H2O <=> Acetate + NADH + H+ (R00710, EC 1.2.1.3). Catalysed by aldehyde dehydrogenase (NAD+): EHN06_01575, EHN06_20810.
* Acetate <=> Acetyl-CoA. ATP + Acetate + CoA <=> AMP + Diphosphate + Acetyl-CoA (R00235, EC 6.2.1.1). Catalysed by acetyl-CoA synthetase: acs (EHN06_05860), EHN06_06440.
* Propanoyl-CoA + Acetyl-CoA <=> 2-Methylacetoacetyl-CoA. Propanoyl-CoA + Acetyl-CoA <=> CoA + 2-Methylacetoacetyl-CoA (R00927, EC 2.3.1.16). Catalysed by acetyl-CoA acyltransferase: fadA.
* Acetaldehyde <=> Acetate. Acetaldehyde + NADP+ + H2O <=> Acetate + NADPH + H+ (R00711, EC 1.2.1.-). Catalysed by aldehyde dehydrogenase: EHN06_17430.
* Malonyl-CoA <=> Dodecanoyl-[acyl-carrier protein]. Malonyl-CoA + Acetyl-CoA <=> Dodecanoyl-[acyl-carrier protein] (R11671). Catalysed by 3-oxoacyl-[acyl-carrier protein] reductase: fabG (EHN06_12735), EHN06_13415, EHN06_13510; enoyl-[acyl-carrier protein] reductase I: EHN06_11000; [acyl-carrier-protein] S-malonyltransferase: fabD.
* 4-Hydroxybenzoyl-CoA <=> 4-Hydroxybenzoate. 4-Hydroxybenzoyl-CoA + H2O <=> 4-Hydroxybenzoate + CoA (R01301, EC 3.1.2.23). Catalysed by 4-hydroxybenzoyl-CoA thioesterase: ybgC (EHN06_11750).
* L-Aspartate <=> Oxaloacetate. L-Aspartate + 2-Oxoglutarate <=> Oxaloacetate + L-Glutamate (R00355, EC 2.6.1.1). Catalysed by aspartate aminotransferase: EHN06_08475, EHN06_18010.
* Oxaloacetate <=> Phosphoenolpyruvate. ATP + Oxaloacetate <=> ADP + Phosphoenolpyruvate + CO2 (R00341, EC 4.1.1.49). Catalysed by phosphoenolpyruvate carboxykinase (ATP): EHN06_19195.
* Pyruvate <=> Phosphoenolpyruvate. ATP + Pyruvate + H2O <=> AMP + Phosphoenolpyruvate + Orthophosphate (R00199, EC 2.7.9.2). Catalysed by pyruvate, water dikinase: EHN06_12815.
* Pyruvate <=> Phosphoenolpyruvate. ATP + Pyruvate <=> ADP + Phosphoenolpyruvate (R00200, EC 2.7.1.40). Catalysed by pyruvate kinase: pyk (EHN06_12295).
* Pyruvate <=> Acetyl-CoA. Pyruvate + CoA + NAD+ <=> Acetyl-CoA + CO2 + NADH + H+ (R00209, EC 1.2.1.104). Catalysed by dihydrolipoyl dehydrogenase: lpdA, EHN06_17965; pyruvate dehydrogenase E2 component (dihydrolipoyllysine-residue acetyltransferase): aceF (EHN06_17040).
* 4-Coumarate <=> 4-Hydroxystyrene. 4-Coumarate <=> 4-Hydroxystyrene + CO2 (R02952, EC 4.1.1.102). Catalysed by flavin prenyltransferase: EHN06_05170.
* Sinapyl alcohol <=> Syringyl lignin (R03919, EC 1.11.1.21). Catalysed by catalase-peroxidase: katG (EHN06_08600).
* Dopamine <=> 3,4-Dihydroxyphenylacetaldehyde. Dopamine + H2O + Oxygen <=> 3,4-Dihydroxyphenylacetaldehyde + Ammonia + Hydrogen peroxide (R04300, EC 1.4.3.4). Catalysed by monoamine oxidase: EHN06_10135, EHN06_10140.
* L-Tyrosine <=> 3-(4-Hydroxyphenyl)pyruvate. L-Tyrosine + 2-Oxoglutarate <=> 3-(4-Hydroxyphenyl)pyruvate + L-Glutamate (R00734, EC 2.6.1.1, 2.6.1.9). Catalysed by aspartate aminotransferase: EHN06_08475, EHN06_18010; histidinol-phosphate aminotransferase: EHN06_08430, EHN06_14040.
* Coniferyl alcohol <=> Guaiacyl lignin (R02596, EC 1.11.1.21). Catalysed by catalase-peroxidase: katG.
* 4-Coumaryl alcohol <=> p-Hydroxyphenyl lignin (R04007, EC 1.11.1.21). Catalysed by catalase-peroxidase: katG.
* Dimethylallyl diphosphate <=> tRNA containing 6-isopentenyladenosine. Dimethylallyl diphosphate + tRNA adenine <=> Diphosphate + tRNA containing 6-isopentenyladenosine (R01122, EC 2.5.1.75). Catalysed by tRNA dimethylallyltransferase: miaA (EHN06_14405).
* Dimethylallyl diphosphate <=> 1-Hydroxy-2-methyl-2-butenyl 4-diphosphate. Dimethylallyl diphosphate + 2 Oxidized ferredoxin + H2O <=> 1-Hydroxy-2-methyl-2-butenyl 4-diphosphate + 2 Reduced ferredoxin + 2 H+ (R08210, EC 1.17.7.4). Catalysed by 4-hydroxy-3-methylbut-2-en-1-yl diphosphate reductase: EHN06_04600.
* Menaquinone <=> Menaquinol. Menaquinone + H+ + NADH <=> Menaquinol + NAD+ (R02964, EC 1.6.5.2). Catalysed by NAD(P)H dehydrogenase (quinone): EHN06_07985.
* 2,3-Dihydroxybenzoate <=> Enterochelin. 6 ATP + 3 2,3-Dihydroxybenzoate + 3 L-Serine <=> Enterochelin + 6 AMP + 6 Diphosphate (R07644, EC 6.3.2.14). Catalysed by enterobactin synthetase component D / holo-[acyl-carrier protein] synthase: EHN06_05310.
* Phylloquinol <=> Phylloquinone. Phylloquinone + NADH + H+ <=> Phylloquinol + NAD+ (R03816, EC 1.6.5.2). Catalysed by NAD(P)H dehydrogenase (quinone): EHN06_07985.
* L-Valine <=> 3-Methyl-2-oxobutanoic acid. L-Valine + Pyruvate <=> 3-Methyl-2-oxobutanoic acid + L-Alanine (R01215, EC 2.6.1.66). Catalysed by valine--pyruvate aminotransferase: EHN06_08135; alanine-synthesizing transaminase: EHN06_12065.
* L-Valine <=> 3-Methyl-2-oxobutanoic acid. L-Valine + H2O + NAD+ <=> 3-Methyl-2-oxobutanoic acid + Ammonia + NADH + H+ (R01434, EC 1.4.1.9). Catalysed by leucine dehydrogenase: EHN06_14945.
* L-Isoleucine <=> (S)-3-Methyl-2-oxopentanoic acid. L-Isoleucine + NAD+ + H2O <=> (S)-3-Methyl-2-oxopentanoic acid + Ammonia + NADH + H+ (R02196, EC 1.4.1.9). Catalysed by leucine dehydrogenase: EHN06_14945.
* 2-Oxoglutarate <=> Succinyl-CoA. 2-Oxoglutarate + CoA + NAD+ <=> Succinyl-CoA + CO2 + NADH + H+ (R08549, EC 1.2.1.105). Catalysed by 2-oxoglutarate dehydrogenase E1 component: EHN06_09390; dihydrolipoyl dehydrogenase: lpdA, EHN06_17965; 2-oxoglutarate dehydrogenase E2 component (dihydrolipoamide succinyltransferase): odhB (EHN06_09395).
* L-Glutamate <=> 2-Oxoglutarate. 2 L-Glutamate + NADP+ <=> L-Glutamine + 2-Oxoglutarate + NADPH + H+ (R00114, EC 1.4.1.13). Catalysed by glutamate synthase (NADPH) large chain: EHN06_04450; glutamate synthase (NADPH) small chain: EHN06_04455.
* L-Glutamate <=> L-Glutamyl 5-phosphate. ATP + L-Glutamate <=> ADP + L-Glutamyl 5-phosphate (R00239, EC 2.7.2.11). Catalysed by glutamate 5-kinase: EHN06_04565.
* L-Glutamate <=> N-Acetyl-L-glutamate. Acetyl-CoA + L-Glutamate <=> CoA + N-Acetyl-L-glutamate (R00259, EC 2.3.1.1). Catalysed by glutamate N-acetyltransferase / amino-acid N-acetyltransferase: argJ (EHN06_04955); amino-acid N-acetyltransferase: EHN06_18245.
* L-Glutamate + L-Aspartate 4-semialdehyde <=> 2-Oxoglutarate + L-2,4-Diaminobutanoate (R06977, EC 2.6.1.76). Catalysed by diaminobutyrate-2-oxoglutarate transaminase: ectB (EHN06_01065).
* Links L-2,4-Diaminobutanoate and 1,3-Diaminopropane. L-2,4-Diaminobutanoate <=> 1,3-Diaminopropane + CO2 (R07650, EC 4.1.1.86). Catalysed by L-2,4-diaminobutyrate decarboxylase: EHN06_20315.
* Uroporphyrinogen I <=> Coproporphyrinogen I. Uroporphyrinogen I <=> Coproporphyrinogen I + 4 CO2 (R04972, EC 4.1.1.37). Catalysed by uroporphyrinogen decarboxylase: EHN06_04460.
* Heme <=> Heme O. Heme + H2O + trans,trans-Farnesyl diphosphate <=> Heme O + Diphosphate (R07411, EC 2.5.1.141). Catalysed by heme o synthase: EHN06_00450.
* Heme O <=> Heme A. Heme O + H2O + 2 Acceptor <=> Heme A + 2 Reduced acceptor (R07412, EC 1.17.99.9). Catalysed by heme a synthase: EHN06_00445.
* 3-Phospho-D-glycerate <=> 3-Phospho-D-glyceroyl phosphate. ATP + 3-Phospho-D-glycerate <=> ADP + 3-Phospho-D-glyceroyl phosphate (R01512, EC 2.7.2.3). Catalysed by phosphoglycerate kinase: EHN06_16105.
* 3-Phospho-D-glycerate <=> 3-Phosphonooxypyruvate. 3-Phospho-D-glycerate + NAD+ <=> 3-Phosphonooxypyruvate + NADH + H+ (R01513, EC 1.1.1.95). Catalysed by D-3-phosphoglycerate dehydrogenase / 2-oxoglutarate reductase: EHN06_14665.
* L-Serine <=> Pyruvate. L-Serine <=> Pyruvate + Ammonia (R00220, EC 4.3.1.17, 4.3.1.19). Catalysed by L-serine dehydratase: EHN06_09880, EHN06_15230; threonine dehydratase: ilvA (EHN06_17670), EHN06_19735.
* L-Serine <=> O-Phospho-L-serine. O-Phospho-L-serine + H2O <=> L-Serine + Orthophosphate (R00582, EC 3.1.3.3). Catalysed by phosphoserine phosphatase: serB (EHN06_14505); phosphoserine / homoserine phosphotransferase: thrH.
* O-Phospho-L-serine <=> 3-Phosphonooxypyruvate. O-Phospho-L-serine + 2-Oxoglutarate <=> 3-Phosphonooxypyruvate + L-Glutamate (R04173, EC 2.6.1.52). Catalysed by phosphoserine aminotransferase: serC (EHN06_08420), serC (EHN06_16390).
* L-Cystathionine <=> L-Homocysteine. L-Cystathionine + H2O <=> L-Homocysteine + Ammonia + Pyruvate (R01286, EC 4.4.1.13). Catalysed by cysteine-S-conjugate beta-lyase: EHN06_19590.
* L-Homocysteine <=> L-Methionine. 5-Methyltetrahydrofolate + L-Homocysteine <=> Tetrahydrofolate + L-Methionine (R00946, EC 2.1.1.13). Catalysed by 5-methyltetrahydrofolate--homocysteine methyltransferase: EHN06_10915.
* 2-(2'-Methylthio)ethylmalic acid <=> 3-(2'-Methylthio)ethylmalic acid (R08620, EC 4.2.1.170). Catalysed by 3-isopropylmalate/(R)-2-methylmalate dehydratase large subunit: leuC.
* 2-Oxo-5-methylthiopentanoic acid <=> Homomethionine. 2-Oxo-5-methylthiopentanoic acid + L-Amino acid <=> Homomethionine + 2-Oxo acid (R08622, EC 2.6.1.-). Catalysed by branched-chain amino acid aminotransferase: EHN06_04200.
* L-Homocysteine <=> L-Methionine. 5-Methyltetrahydropteroyltri-L-glutamate + L-Homocysteine <=> Tetrahydropteroyltri-L-glutamate + L-Methionine (R04405, EC 2.1.1.14). Catalysed by 5-methyltetrahydropteroyltriglutamate--homocysteine methyltransferase: EHN06_04325.
* 2-Phospho-D-glycerate <=> Phosphoenolpyruvate. 2-Phospho-D-glycerate <=> Phosphoenolpyruvate + H2O (R00658, EC 4.2.1.11). Catalysed by enolase 1/2/3: EHN06_08025.
* 2-Phospho-D-glycerate <=> 3-Phospho-D-glycerate (R01518, EC 5.4.2.12). Catalysed by 2,3-bisphosphoglycerate-independent phosphoglycerate mutase: EHN06_16780.
* Ammonia <=> L-Glutamine. L-Glutamine + H2O <=> L-Glutamate + Ammonia (R00256, EC 6.3.5.5). Catalysed by carbamoyl-phosphate synthase large subunit: EHN06_17210; carbamoyl-phosphate synthase small subunit: EHN06_17215.
* Acarbose <=> Acarbose 7IV-phosphate. ATP + Acarbose <=> ADP + Acarbose 7IV-phosphate (R11184, EC 2.7.1.187). Catalysed by acarbose 7IV-phosphotransferase: EHN06_15445.
* L-Proline <=> (S)-1-Pyrroline-5-carboxylate. L-Proline + NAD+ <=> (S)-1-Pyrroline-5-carboxylate + NADH + H+ (R01248, EC 1.5.1.2). Catalysed by pyrroline-5-carboxylate reductase: EHN06_03480.
* L-Proline <=> (S)-1-Pyrroline-5-carboxylate. L-Proline + NADP+ <=> (S)-1-Pyrroline-5-carboxylate + NADPH + H+ (R01251, EC 1.5.1.2). Catalysed by pyrroline-5-carboxylate reductase: EHN06_03480.
* L-Proline <=> (S)-1-Pyrroline-5-carboxylate. L-Proline + Quinone <=> (S)-1-Pyrroline-5-carboxylate + Hydroquinone (R01253, EC 1.5.5.2). Catalysed by RHH-type transcriptional regulator, proline utilization regulon repressor / proline dehydrogenase / delta 1-pyrroline-5-carboxylate dehydrogenase: putA (EHN06_12700), putA (EHN06_15175).
* ATP + Glycerol <=> ADP + sn-Glycerol 3-phosphate (R00847, EC 2.7.1.30). Catalysed by glycerol kinase: glpK (EHN06_05545).
* Links D-Glyceraldehyde and D-Glycerate. D-Glyceraldehyde + NAD+ + H2O <=> D-Glycerate + NADH + H+ (R01752, EC 1.2.1.3). Catalysed by aldehyde dehydrogenase (NAD+): EHN06_01575, EHN06_20810.
* Links Triacylglycerol and 1,2-Diacyl-sn-glycerol. Triacylglycerol + H2O <=> 1,2-Diacyl-sn-glycerol + Fatty acid (R02250, EC 3.1.1.3). Catalysed by triacylglycerol lipase: EHN06_03765; TAG lipase / steryl ester hydrolase / phospholipase A2 / LPA acyltransferase: EHN06_11230.
* CDP-diacylglycerol <=> Phosphatidylserine. CDP-diacylglycerol + L-Serine <=> CMP + Phosphatidylserine (R01800, EC 2.7.8.8). Catalysed by CDP-diacylglycerol---serine O-phosphatidyltransferase: pssA (EHN06_04730).
* Phosphatidylserine <=> Phosphatidylethanolamine. Phosphatidylserine <=> Phosphatidylethanolamine + CO2 (R02055, EC 4.1.1.65). Catalysed by phosphatidylserine decarboxylase: psd (EHN06_14455).
* Phosphatidate <=> CDP-diacylglycerol. CTP + Phosphatidate <=> Diphosphate + CDP-diacylglycerol (R01799, EC 2.7.7.41). Catalysed by phosphatidate cytidylyltransferase: EHN06_07480.
* Phosphatidate <=> 1-Acyl-sn-glycerol 3-phosphate. Phosphatidate + CoA <=> 1-Acyl-sn-glycerol 3-phosphate + Acyl-CoA (R02241, EC 2.3.1.51). Catalysed by 1-acyl-sn-glycerol-3-phosphate acyltransferase: EHN06_17350, EHN06_18595, EHN06_18820; TAG lipase / steryl ester hydrolase / phospholipase A2 / LPA acyltransferase: EHN06_11230.
* Links Triacylglycerol and 1,2-Diacyl-sn-glycerol. Triacylglycerol + CoA <=> 1,2-Diacyl-sn-glycerol + Acyl-CoA (R02251, EC 2.3.1.20). Catalysed by wax synthase / diacylglycerol O-acyltransferase: EHN06_01150, EHN06_04530, EHN06_16235, EHN06_17275, EHN06_17535, EHN06_19025.
* Phosphatidylcholine <=> (9Z,12Z,15Z)-Octadecatrienoic acid. Phosphatidylcholine + H2O <=> 1-Acyl-sn-glycero-3-phosphocholine + (9Z,12Z,15Z)-Octadecatrienoic acid (R07859, EC 3.1.1.4). Catalysed by TAG lipase / steryl ester hydrolase / phospholipase A2 / LPA acyltransferase: EHN06_11230.
